Pyruvate metabolism in Alistipes sp. UBA936
Subsystem of 1946016.0 (lanl/friendlyNets), a genome-scale metabolic model of Alistipes sp. UBA936. It holds 4 reactions and 5 genes.
The model file names no subsystems; reactions are grouped by the subsystem or pathway that their identifiers have in BiGG, VMH, KEGG or MetaCyc, so a group may be only a fragment of its pathway.

1. (R)-Lactate:NAD+ oxidoreductase, EC 1.1.1.28
   D-Lactate + NAD ⇌ NADH + Pyruvate + H+  (cytosol)
   Genes: MCX4302131.1 or MCX4302216.1

2. ATP:pyruvate,phosphate phosphotransferase, EC 2.7.9.1
   ATP + Phosphate + Pyruvate → PPi + AMP + Phosphoenolpyruvate + 2 H+  (cytosol)
   Genes: MCX4300957.1

3. (R)-Lactaldehyde:NAD+ oxidoreductase, EC 1.1.1.21, 1.1.1.78, 1.1.1.79
   D-Lactaldehyde + NAD ⇌ NADH + H+ + 2-Oxopropanal  (cytosol)
   Genes: MCX4301871.1 or MCX4301871.1

4. (S)-Malate:NADP+ oxidoreductase(oxaloacetate-decarboxylating), EC 1.1.1.40
   NADP + L-Malate → NADPH + CO2 + Pyruvate  (cytosol)
   Genes: MCX4300799.1

Genes: MCX4302131.1, MCX4302216.1, MCX4301871.1, MCX4300957.1, MCX4300799.1